Bekaert2010_dog_inferred_metabolic_network (BioModels MODEL1008120006): genome-scale metabolic model of Canis lupus familiaris
Publication: PMID 21051442
Orthologous iso-enzyme metabolic network for Canis familiaris
Copy number alterations in the mammalian metabolic network co-occur in clusters
Michael Bekaert and Gavin C. Conant
Clusters of innovation in the mammalian metabolic network
18th Annual International Conference on Intelligent System fot Molecular Biology. Boston, USA, July 11-13th, 2010
Gene references from ensembl release 50
This biomodel is an inferred model based on the Human metabolic network (MODEL6399676120)

The model has 898 reactions, 2331 metabolites and 0 genes. Metabolites by compartment: cytosol 831, mitochondria 364, GolgiApparatus 268, endoplasmicReticulum 221, extraorganism 213, lysosome 208, peroxisome 140, nucleus 86.

Subsystems (reactions, genes):
- Reactions with no subsystem: 667, 0
- Transport reactions: 231, 0